One subsystem of filtered-Reactions.tbl (DriesClose/Validation-PaRMMoSaHN), a genome-scale metabolic model of an organism or community that the file does not name: 3 reactions and 1 gene.

1. UDPglucose 4-epimerase, EC 5.1.3.2
   UDP-glucose ⇌ UDP-galactose  (cytosol)
   Genes: KMAKEL_04515
   MetaNetX MNXR105057

2. UDP-N-acetyl-D-glucosamine 4-epimerase, EC 5.1.3.7
   UDP-N-acetylglucosamine ⇌ UDP-N-acetyl-D-galactosamine  (cytosol)
   Genes: KMAKEL_04515
   KEGG R00418; MetaNetX MNXR105027

3. dTDPglucose 4-epimerase, EC 5.1.3.2
   dTDPglucose ⇌ dTDP-galactose  (cytosol)
   Genes: KMAKEL_04515
   KEGG R02984; MetaNetX MNXR107867

Subsystem: UDP-alpha-D-galactose biosynthesis